Biotin metabolism in Helicobacter pylori HP260ASii
Subsystem of AGORA2 Helicobacter pylori HP260ASii, a genome-scale metabolic model of Helicobacter pylori HP260ASii, version 2.01. It holds 8 reactions and 7 genes.
Reactions are grouped by the subsystem they have in other AGORA2 strains.

1. 8-amino-7-oxononanoate synthase (AOXSr), EC 2.3.1.47
   L-alanine + H+ + Pimeloyl-CoA <-> 8-Amino-7-oxononanoate + CO2 + CoA  (cytoplasm)

2. adenosylmethionine-8-amino-7-oxononanoate transaminase (AMAOTr), EC 2.6.1.62
   8-Amino-7-oxononanoate + S-Adenosyl-L-methionine <-> S-Adenosyl-4-methylthio-2-oxobutanoate + 7,8-Diaminononanoate  (cytoplasm)
   Genes: 1159078.3.53.peg

3. dethiobiotin synthase (DBTS), EC 6.3.3.3
   ATP + CO2 + 7,8-Diaminononanoate -> ADP + Dethiobiotin + 3 H+ + phosphate  (cytoplasm)
   Genes: 1159078.3.1259.peg

4. Biotin synthase (BTS4), EC 2.8.1.6
   S-Adenosyl-L-methionine + Dethiobiotin + Sulfur -> Biotin + 5-Deoxyadenosine + H+ + L-methionine  (cytoplasm)
   Genes: 1159078.3.798.peg

5. Biotin sulfoxide reductase (BSORx), EC 1.-.-.-
   d-biotin d-sulfoxide + H+ + NADH -> Biotin + H2O + NAD+  (cytoplasm)
   Genes: HMPREF1450_RS09495

6. Biotin sulfoxide reductase (BSORy), EC 1.-.-.-
   d-biotin d-sulfoxide + H+ + NADPH -> Biotin + H2O + NADP+  (cytoplasm)
   Genes: HMPREF1450_RS09495

7. biotin-carboxyl-carrier-protein:carbon-dioxide ligase (ADP-forming) (BTNCLi)
   Holocarboxylase (biotin covalent bound to Lys residue of apoC) + ATP + Bicarbonate -> ADP + Carboxybiotin-carboxyl-carrier protein + H+ + phosphate  (cytoplasm)
   Genes: unknown gene and HMPREF1450_RS07365 and HMPREF1450_RS07360 and unknown gene

8. Malonyl-CoA methyltransferase BioC (MALCOAMT), EC 2.1.1.197
   S-Adenosyl-L-methionine + Malonyl-CoA -> S-Adenosyl-L-homocysteine + Malonyl-CoA methyl ester  (cytoplasm)
   Genes: 1159078.3.1366_2.peg

Genes: 1159078.3.53.peg, HMPREF1450_RS09495, HMPREF1450_RS07365, HMPREF1450_RS07360, 1159078.3.798.peg, 1159078.3.1259.peg, 1159078.3.1366_2.peg